Pentose and glucuronate interconversions in [Eubacterium] siraeum (metagenomic species pangenome msp_0053)
Subsystem of Gut microbiome atlas model msp_0053, a genome-scale metabolic model of [Eubacterium] siraeum (metagenomic species pangenome msp_0053). It holds 14 reactions.
The model file names no subsystems; reactions are grouped by the subsystem or pathway that their identifiers have in BiGG, VMH, KEGG or MetaCyc, so a group may be only a fragment of its pathway.

reaction | equation | compartment | EC | gene rule | PMID
UTP:alpha-D-glucose-1-phosphate uridylyltransferase | UTP + Glucose-1-phosphate <-> PPi + UDP-glucose | cytosol | 2.7.7.9 | - | -
D-xylose:NADP+ 1-oxidoreductase | NADP + Xylose <-> NADPH + H+ + D-Xylonolactone | cytosol | 1.1.1.179 | - | -
ATP:D-ribulose 5-phosphotransferase | ATP + D-Ribulose -> ADP + D-Ribulose5-phosphate | cytosol | 2.7.1.16, 2.7.1.47 | - | -
2-Dehydro-3-deoxy-D-gluconate:NAD+ 5-oxidoreductase | NADH + H+ + 2,5-Diketo-3-deoxy-D-gluconate -> NAD + 2-keto-3-deoxygluconate | cytosol | 1.1.1.125, 1.1.1.127 | - | -
ATP:D-xylulose 5-phosphotransferase | ATP + D-Lyxulose -> ADP + D-Xylulose5-phosphate | cytosol | 2.7.1.17 | - | -
L-ribulose-5-phosphate 4-epimerase | L-ribulose-5-phosphate <-> D-Xylulose5-phosphate | cytosol | 5.1.3.4 | - | -
L-Arabinose ketol-isomerase | L-Arabinose <-> L-Ribulose | cytosol | 5.3.1.4 | - | -
ATP:L-ribulose 5-phosphotransferase | ATP + L-Ribulose -> ADP + L-ribulose-5-phosphate | cytosol | 2.7.1.16 | - | -
ATP:L-rhamnulose 1-phosphotransferase | ATP + L-Lyxulose <-> ADP + L-Xylulose 1-phosphate | cytosol | 2.7.1.5 | - | -
Xylitol:NADP+ 4-oxidoreductase (L-xylulose-forming) | NADPH + H+ + L-Lyxulose -> NADP + Xylitol | cytosol | 1.1.1.10 | - | -
rxn05122 | H2O + Digalacturonate -> 2 D-Galacturonate | cytosol | 3.2.1.67 | - | -
D-Galacturonate ketol-isomerase | D-Galacturonate <-> D-Tagaturonate | cytosol | 5.3.1.12 | - | -
beta-D-Glucuronoside glucuronosohydrolase | H2O + Glucuronide -> Alcohol + Glucuronate | cytosol | 3.2.1.31 | - | -
D-Glucuronate ketol-isomerase | Glucuronate <-> D-Fructuronate | cytosol | 5.3.1.12 | - | -